Methylobacterium_SEED_model (roschlec/phdproject): Alanine, aspartate and glutamate metabolism
Organism: Methylobacterium radiotolerans
16 reactions and 30 genes.
The model file names no subsystems; reactions are grouped by the subsystem or pathway that their identifiers have in BiGG, VMH, KEGG or MetaCyc, so a group may be only a fragment of its pathway.

1. Succinate-semialdehyde:NADP+ oxidoreductase (rxn00509_c0), EC 1.2.1.16, 1.2.1.79
   H2O + NADP + 4-Oxobutanoate → NADPH + Succinate + 2 H+  (cytosol_0)
   Genes: fig|6666666.295457.peg.3325

2. N-Acetyl-L-aspartate amidohydrolase (rxn00345_c0), EC 3.5.1.15
   H2O + N-Acetyl-L-aspartate ⇌ Acetate + L-Aspartate  (cytosol_0)
   Genes: fig|6666666.295457.peg.1609

3. L-Aspartic acid:oxygen oxidoreductase (deaminating) (rxn00262_c0), EC 1.4.3.16, 1.4.3.2
   H2O + O2 + L-Aspartate → NH3 + H2O2 + Oxaloacetate  (cytosol_0)
   Genes: fig|6666666.295457.peg.5343

4. L-Aspartate:2-oxoglutarate aminotransferase (rxn00260_c0), EC 2.6.1.1
   2-Oxoglutarate + L-Aspartate ⇌ L-Glutamate + Oxaloacetate  (cytosol_0)
   Genes: fig|6666666.295457.peg.244 or fig|6666666.295457.peg.4656 or fig|6666666.295457.peg.1759 or fig|6666666.295457.peg.3227 or fig|6666666.295457.peg.4824 or fig|6666666.295457.peg.4235 or fig|6666666.295457.peg.3411 or fig|6666666.295457.peg.653 or fig|6666666.295457.peg.1895 or fig|6666666.295457.peg.4968

5. S 1 pyrroline 5 carboxylate NAD plus oxidoreductase (rxn00503_c0), EC 1.5.1.12
   2 H2O + NAD + 1-Pyrroline-5-carboxylate ⇌ NADH + L-Glutamate + H+  (cytosol_0)
   Genes: fig|6666666.295457.peg.2999

6. L-Glutamate:NAD+ oxidoreductase (deaminating) (rxn00182_c0), EC 1.4.1.2, 1.4.1.3, 1.4.1.4
   H2O + NAD + L-Glutamate ⇌ NADH + NH3 + 2-Oxoglutarate + H+  (cytosol_0)
   Genes: fig|6666666.295457.peg.77

7. L-Glutamate:NADP+ oxidoreductase (transaminating) (rxn00085_c0), EC 1.4.1.13
   NADP + 2 L-Glutamate ⇌ NADPH + 2-Oxoglutarate + L-Glutamine + H+  (cytosol_0)
   Genes: fig|6666666.295457.peg.37 and (fig|6666666.295457.peg.36 or fig|6666666.295457.peg.4705)

8. L-aspartate:L-glutamine amido-ligase (AMP-forming) (rxn00416_c0), EC 6.3.5.4
   H2O + ATP + L-Aspartate + L-Glutamine → PPi + AMP + L-Glutamate + 2 H+ + L-Asparagine  (cytosol_0)
   Genes: fig|6666666.295457.peg.3132

9. L-Glutamate:ammonia ligase (ADP-forming) (rxn00187_c0), EC 6.3.1.2
   ATP + NH3 + L-Glutamate → ADP + Phosphate + L-Glutamine + H+  (cytosol_0)
   Genes: (fig|6666666.295457.peg.5023 or fig|6666666.295457.peg.4704) or fig|6666666.295457.peg.5024

10. L-Glutamine amidohydrolase (rxn00189_c0), EC 3.5.1.2, 3.5.1.38, 6.3.5.4
   H2O + L-Glutamine → NH3 + L-Glutamate  (cytosol_0)
   Genes: fig|6666666.295457.peg.3467 or fig|6666666.295457.peg.3688

11. L glutamine D fructose 6 phosphate isomerase deaminating (rxn00555_c0), EC 2.6.1.16
   D-fructose-6-phosphate + L-Glutamine → D-Glucosamine phosphate + L-Glutamate  (cytosol_0)
   Genes: unknown gene

12. L-Asparagine amidohydrolase (rxn00342_c0), EC 3.5.1.1, 3.5.1.38
   H2O + L-Asparagine → NH3 + L-Aspartate  (cytosol_0)
   Genes: fig|6666666.295457.peg.3960 or fig|6666666.295457.peg.3365

13. L-Citrulline:L-aspartate ligase (AMP-forming) (rxn01434_c0), EC 6.3.4.5
   ATP + L-Aspartate + Citrulline ⇌ PPi + AMP + 2 H+ + L-Argininosuccinate  (cytosol_0)
   Genes: fig|6666666.295457.peg.601

14. 2 Nomega L argininosuccinate arginine lyase fumarate forming (rxn00802_c0), EC 4.3.2.1
   L-Argininosuccinate ⇌ L-Arginine + Fumarate  (cytosol_0)
   Genes: fig|6666666.295457.peg.622 or fig|6666666.295457.peg.4417

15. Succinate-semialdehyde:NAD+ oxidoreductase (rxn00508_c0), EC 1.2.1.16, 1.2.1.24
   H2O + NAD + 4-Oxobutanoate → NADH + Succinate + 2 H+  (cytosol_0)
   Genes: fig|6666666.295457.peg.3325

16. Carbon dioxide ammonia ligase ADP forming carbamate phosphorylating (rxn00113_c0), EC 6.3.4.16, 6.3.4.16-
   H2O + 2 ATP + CO2 + NH3 ⇌ 2 ADP + Phosphate + 3 H+ + Carbamoylphosphate  (cytosol_0)
   Genes: fig|6666666.295457.peg.3050